# Cardiolipin Biosynthesis CL(22:6(4Z,7Z,10Z,13Z,16Z,19Z)/16:1(9Z)/14:0/16:0) (SMP0317160)

Organism: Mus musculus
Category: Metabolite Pathway / Metabolic

## Description
Cardiolipin (CL) is an important component of the inner mitochondrial membrane where it constitutes about 20% of the total lipid composition. It is essential for the optimal function of numerous enzymes that are involved in mitochondrial energy metabolism (Wikipedia). Cardiolipin biosynthesis occurs mainly in the mitochondria, but there also exists an alternative synthesis route for CDP-diacylglycerol that takes place in the endoplasmic reticulum. This second route may supplement this pathway. All membrane-localized enzymes are coloured dark green in the image. First, dihydroxyacetone phosphate (or glycerone phosphate) from glycolysis is used by the cytosolic enzyme glycerol-3-phosphate dehydrogenase [NAD(+)] to synthesize sn-glycerol 3-phosphate. Second, the mitochondrial outer membrane enzyme glycerol-3-phosphate acyltransferase esterifies an acyl-group to the sn-1 position of sn-glycerol 3-phosphate to form 1-acyl-sn-glycerol 3-phosphate (lysophosphatidic acid or LPA). Third, the enzyme 1-acyl-sn-glycerol-3-phosphate acyltransferase converts LPA into phosphatidic acid (PA or 1,2-diacyl-sn-glycerol 3-phosphate) by esterifying an acyl-group to the sn-2 position of the glycerol backbone. PA is then transferred to the inner mitochondrial membrane to continue cardiolipin synthesis. Fourth, magnesium-dependent phosphatidate cytidylyltransferase catalyzes the conversion of PA into CDP-diacylglycerol. Fifth, CDP-diacylglycerol--glycerol-3-phosphate 3-phosphatidyltransferase synthesizes phosphatidylglycerophosphate (PGP). Sixth, phosphatidylglycerophosphatase and protein-tyrosine phosphatase dephosphorylates PGP to form phosphatidylglycerol (PG). Last, cardiolipin synthase catalyzes the synthesis of cardiolipin by transferring a phosphatidyl group from a second CDP-diacylglycerol to PG. It requires a divalent metal cation cofactor.

## Reactions among these elements
1. Dihydroxyacetone phosphate + NADH => Glycerol 3-phosphate + NAD; catalyst: Glycerol-3-phosphate dehydrogenase [NAD(+)], cytoplasmic (Gpd1)
2. Docosahexaenoyl-CoA + Glycerol 3-phosphate => Coenzyme A + LysoPA(22:6(4Z,7Z,10Z,13Z,16Z,19Z)/0:0); catalyst: Glycerol-3-phosphate acyltransferase (Gpam)
3. LysoPA(22:6(4Z,7Z,10Z,13Z,16Z,19Z)/0:0) + Palmitoleyl-CoA => PA(22:6(4Z,7Z,10Z,13Z,16Z,19Z)/16:1(9Z)) + Coenzyme A; catalyst: 1-Acyl-sn-glycerol-3-phosphate acyltransferase epsilon (Agpat5)
4. Cytidine triphosphate + PA(22:6(4Z,7Z,10Z,13Z,16Z,19Z)/16:1(9Z)) => Pyrophosphate + CDP-DG(22:6(4Z,7Z,10Z,13Z,16Z,19Z)/16:1(9Z)); catalyst: Phosphatidate cytidylyltransferase 2 (Cds2)
5. CDP-DG(22:6(4Z,7Z,10Z,13Z,16Z,19Z)/16:1(9Z)) + Glycerol 3-phosphate => PGP(22:6(4Z,7Z,10Z,13Z,16Z,19Z)/16:1(9Z)) + Cytidine monophosphate; catalyst: CDP-diacylglycerol--glycerol-3-phosphate 3-phosphatidyltransferase, mitochondrial (Pgs1)

## Proteins
Glycerol-3-phosphate dehydrogenase [NAD(+)], cytoplasmic (Gpd1, P13707); Glycerol-3-phosphate dehydrogenase [NAD(+)], cytoplasmic (Gpd1, Q5DTS5); 1-Acyl-sn-glycerol-3-phosphate acyltransferase epsilon (Agpat5, Q9D1E8); 1-acyl-sn-glycerol-3-phosphate acyltransferase epsilon (Agpat5, Q8CGN6); Phosphatidate cytidylyltransferase 2 (Cds2, Q99L43); Phosphatidate cytidylyltransferase 2 (Cds2, Q6NSU1); CDP-diacylglycerol--glycerol-3-phosphate 3-phosphatidyltransferase, mitochondrial (Pgs1, Q8BHF7); CDP-diacylglycerol--glycerol-3-phosphate 3-phosphatidyltransferase, mitochondrial (Pgs1, Q8R4R7); Phosphatidylglycerophosphatase and protein-tyrosine phosphatase 1 (Ptpmt1, Q66GT5); Phosphatidylglycerophosphatase and protein-tyrosine phosphatase 1 (Ptpmt1, Q9D622); Glycerol-3-phosphate acyltransferase; Cardiolipin synthase

## Genes in the diagram
Gpam, Crls1

## Metabolites
CDP-DG(14:0/16:0); CDP-DG(22:6(4Z,7Z,10Z,13Z,16Z,19Z)/16:1(9Z)); Coenzyme A; Cytidine monophosphate; Cytidine triphosphate; Dihydroxyacetone phosphate; Docosahexaenoyl-CoA; Glycerol 3-phosphate; Hydrogen Ion; LysoPA(22:6(4Z,7Z,10Z,13Z,16Z,19Z)/0:0); NAD; NADH; PA(22:6(4Z,7Z,10Z,13Z,16Z,19Z)/16:1(9Z)); Palmitoleyl-CoA; PG(16:0/16:0); PGP(22:6(4Z,7Z,10Z,13Z,16Z,19Z)/16:1(9Z)); Phosphate; Pyrophosphate; Water

## References
PMID 3027100, PMID 3755721, PMID 3015943, PMID 1721057, PMID 16682971, PMID 16141072